1958820.0 (lanl/friendlyNets): superpathway of branched chain amino acid biosynthesis
Organism: Bacteroidales bacterium Phil12
3 reactions.
The model file names no subsystems; reactions are grouped by the subsystem or pathway that their identifiers have in BiGG, VMH, KEGG or MetaCyc, so a group may be only a fragment of its pathway.

1. rxn45899_c0
   L-Threonine → 2-Aminobut-2-enoate + H2O  (cytosol)

2. rxn47659_c0
   2-Aminobut-2-enoate → 2-iminiobutanoate  (cytosol)

3. rxn43798_c0, EC 3.5.99.10
   H2O + 2-iminiobutanoate → NH3 + 2-Oxobutyrate  (cytosol)